1014.5 (emmamglass/ProbioticsAndWomensHealth): Phenylalanine, tyrosine and tryptophan biosynthesis
Organism: Weeksella virosa
16 reactions and 18 genes.
The model file names no subsystems; reactions are grouped by the subsystem or pathway that their identifiers have in BiGG, VMH, KEGG or MetaCyc, so a group may be only a fragment of its pathway.
Identifiers like mdv:C5Q96_00430 are KEGG genes, often of other species, which seem to stand in for this genome's matching genes.

1. L-arogenate:2-oxoglutarate aminotransferase (rxn37694_c), EC 2.6.1.57, 2.6.1.78
   Pretyrosine + Oxaloacetate <-> L-Aspartate + Prephenate  (cytosol)
   Genes: mdv:C5Q96_00430

2. ATP:shikimate 3-phosphotransferase (rxn38710_c), EC 2.7.1.71
   Shikimate + ATP <-> ADP + H+ + 3-phosphoshikimate  (cytosol)
   Genes: wvi:Weevi_1715

3. 3-Phosphoshikimate 1-Carboxyvinyltransferase (rxn33166_c), EC 2.5.1.19
   3-phosphoshikimate + Phosphoenolpyruvate -> 5-O--1-Carboxyvinyl-3-phosphoshikimate + Phosphate  (cytosol)
   Genes: wvi:Weevi_1312 or rar:RIA_1481 or emg:BBD33_02220

4. Chorismate Synthase (rxn32460_c), EC 4.2.3.5
   5-O--1-Carboxyvinyl-3-phosphoshikimate -> Phosphate + Chorismate  (cytosol)
   Genes: wvi:Weevi_1791

5. Chorismate Mutase (rxn33299_c), EC 5.4.99.5
   Chorismate -> Prephenate  (cytosol)
   Genes: wvi:Weevi_1317

6. ANS (rxn38043_c), EC 4.1.3.27
   L-Glutamine + Chorismate -> Pyruvate + L-Glutamate + H+ + Anthranilate  (cytosol)
   Genes: wvi:Weevi_0929 or wvi:Weevi_0928

7. ANPRT (rxn38274_c), EC 2.4.2.18
   Anthranilate + PRPP -> N-5-phosphoribosyl-anthranilate + PPi + H+  (cytosol)
   Genes: daa:AKL17_1428 or wvi:Weevi_0930

8. Pra Isomerase (rxn28082_c), EC 5.3.1.24
   N-5-phosphoribosyl-anthranilate <-> 1-(2-carboxyphenylamino)-1-deoxyribulose 5-phosphate  (cytosol)
   Genes: wvi:Weevi_0932

9. 1-(2-Carboxyphenylamino)-1-deoxy-D-ribulose-5-phosphate (rxn33706_c), EC 4.1.1.48
   H+ + 1-(2-carboxyphenylamino)-1-deoxyribulose 5-phosphate -> H2O + CO2 + Indoleglycerol phosphate  (cytosol)
   Genes: wvi:Weevi_0931

10. (1S,2R)-1-C-(Indol-3-Yl)Glycerol 3-Phosphate D-Glyceraldehyde-3-Phosphate-Lyase (rxn33281_c), EC 4.1.2.8, 4.2.1.20
   Indoleglycerol phosphate <-> indol + Glyceraldehyde3-phosphate  (cytosol)
   Genes: wvi:Weevi_1093 or wvi:Weevi_0933

11. L-Serine hydro-lyase (adding indoleglycerol-phosphate) (rxn30979_c), EC 4.2.1.122, 4.2.1.20
   L-Serine + indol -> L-Tryptophan + H2O  (cytosol)
   Genes: wvi:Weevi_1093 or wvi:Weevi_0933

12. Chorismate Pyruvate-Lyase (Amino-Accepting; Anthranilate-Forming) (rxn32242_c), EC 4.1.3.27
   NH3 + Chorismate -> H2O + Pyruvate + H+ + Anthranilate  (cytosol)
   Genes: wvi:Weevi_0929 or wvi:Weevi_0928

13. Shikimate 5-Dehydrogenase (rxn27110_c), EC 1.1.1.25, 1.1.1.282
   NADP + Shikimate <-> NADPH + H+ + 3-Dehydroshikimate  (cytosol)
   Genes: wvi:Weevi_0202

14. 3-DEHYDROQUINATE-DEHYDRATASE-RXN (rxn30580_c), EC 4.2.1.10
   5-Dehydroquinate <-> 3-Dehydroshikimate + H2O  (cytosol)
   Genes: wvi:Weevi_0695

15. Phosphoenolpyruvate:D-Erythrose-4-Phosphate C-(1-Carboxyvinyl)Transferase (Phosphate Hydrolysing, 2-Carboxy-2-Oxoethyl-Forming) (rxn01332_c), EC 2.5.1.54, 4.1.2.15
   H2O + Phosphoenolpyruvate + D-Erythrose4-phosphate -> DAHP + Phosphate  (cytosol)

16. 3-Dehydroquinate-Synthase-Rxn.D (rxn32559_c), EC 4.2.3.4
   DAHP -> Phosphate + 5-Dehydroquinate  (cytosol)
   Genes: wvi:Weevi_0421

Genes: daa:AKL17_1428, wvi:Weevi_0930, wvi:Weevi_1317, wvi:Weevi_0932, wvi:Weevi_1093, wvi:Weevi_0933, wvi:Weevi_0929, wvi:Weevi_0928, mdv:C5Q96_00430, wvi:Weevi_1312, rar:RIA_1481, emg:BBD33_02220, wvi:Weevi_0695, wvi:Weevi_1715, wvi:Weevi_0421, wvi:Weevi_0202, wvi:Weevi_1791, wvi:Weevi_0931